One subsystem of BiGGr 562_64246, a genome-scale metabolic model of Escherichia coli (genome 562.64246): 301 reactions and 270 genes (part 1 of 2).
The model file names no subsystems; reactions are grouped by the subsystem or pathway that their identifiers have in BiGG, VMH, KEGG or MetaCyc, so a group may be only a fragment of its pathway.

- phosphonatoenolpyruvate [cytosol] + sucrose [periplasm] → pyruvate [cytosol] + sucrose 6(F)-phosphate(2-) [cytosol]. sucrose transport via PEP:Pyr  (periplasm), encoded by GGCOJIHN_04983 and GGCOJIHN_04985 and GGCOJIHN_04984 and GGCOJIHN_04971.
- hydron [periplasm] + pyruvate [periplasm] ⇌ hydron [cytosol] + pyruvate [cytosol]. pyruvate reversible transport via proton symport (periplasm), no gene assigned.
- 2-oxoglutarate(2-) [periplasm] + hydron [periplasm] ⇌ 2-oxoglutarate(2-) [cytosol] + hydron [cytosol]. 2-oxoglutarate reversible transport via symport (periplasm), encoded by GGCOJIHN_04815.
- hydron [periplasm] + L-tryptophan zwitterion [periplasm] ⇌ hydron [cytosol] + L-tryptophan zwitterion [cytosol]. L-tryptophan reversible transport via proton symport (periplasm), encoded by GGCOJIHN_04124 or GGCOJIHN_03563 or GGCOJIHN_02626.
- hydron [periplasm] + L-tyrosine [periplasm] ⇌ hydron [cytosol] + L-tyrosine [cytosol]. L-tyrosine reversible transport via proton symport (periplasm), encoded by GGCOJIHN_05733 or GGCOJIHN_02626.
- hydron [periplasm] + xanthosine [periplasm] ⇌ hydron [cytosol] + xanthosine [cytosol]. Xanthosine transport via proton symport (periplasm), encoded by GGCOJIHN_04995.
- aldehydo-L-arabinose [periplasm] + hydron [periplasm] ⇌ aldehydo-L-arabinose [cytosol] + hydron [cytosol]. L-arabinose transport via proton symport (periplasm), encoded by GGCOJIHN_04502.
- aldehydo-L-arabinose [cytosol] + hydron [periplasm] → aldehydo-L-arabinose [periplasm] + hydron [cytosol]. L-arabinose transport via proton antiport (periplasm), encoded by GGCOJIHN_00534.
- aldehydo-L-arabinose [periplasm] + ATP(4-) [cytosol] + water [cytosol] → ADP(3-) [cytosol] + aldehydo-L-arabinose [cytosol] + hydron [cytosol] + hydrogenphosphate [cytosol]. L-arabinose transport via ABC system (periplasm) (EC 3.6.3.17), encoded by GGCOJIHN_05741 and GGCOJIHN_05739 and GGCOJIHN_05740.
- adenine [periplasm] + hydron [periplasm] ⇌ adenine [cytosol] + hydron [cytosol]. adenine transport via proton symport (reversible) (periplasm), encoded by GGCOJIHN_03620 or GGCOJIHN_03558 or GGCOJIHN_03608.
- 1-(5-hydroxy-2-oxo-2,3-dihydroimidazol-4-yl)urea [periplasm] + hydron [periplasm] ⇌ 1-(5-hydroxy-2-oxo-2,3-dihydroimidazol-4-yl)urea [cytosol] + hydron [cytosol]. allantoin transport in via proton symport (periplasm), encoded by GGCOJIHN_02201.
- L-asparagine [periplasm] + hydron [periplasm] ⇌ L-asparagine [cytosol] + hydron [cytosol]. L-asparagine reversible transport via proton symport (periplasm), encoded by GGCOJIHN_00455.
- alpha-L-fucose [periplasm] + hydron [periplasm] ⇌ alpha-L-fucose [cytosol] + hydron [cytosol]. L-fucose transport via proton symport (periplasm), encoded by GGCOJIHN_04548.
- galactarate(2-) [periplasm] + hydron [periplasm] ⇌ galactarate(2-) [cytosol] + hydron [cytosol]. D-galactarte transport via proton symport, reversible (periplasm), encoded by GGCOJIHN_04560 or GGCOJIHN_04161.
- acetate [periplasm] + hydron [periplasm] ⇌ acetate [cytosol] + hydron [cytosol]. acetate reversible transport via proton symport (periplasm), encoded by GGCOJIHN_02726.
- 2-dehydro-3-deoxy-D-gluconate [periplasm] + hydron [periplasm] ⇌ 2-dehydro-3-deoxy-D-gluconate [cytosol] + hydron [cytosol]. 2-dehydro-3-deoxy-D-gluconate transport via proton symport, reversible (periplasm), encoded by GGCOJIHN_03349.
- (R)-carnitine [periplasm] + hydron [periplasm] ⇌ (R)-carnitine [cytosol] + hydron [cytosol]. L-carnitine outward transport (H+ antiport), encoded by GGCOJIHN_03132.
- (S)-carnitine [periplasm] + hydron [periplasm] ⇌ (S)-carnitine [cytosol] + hydron [cytosol]. D-carnitine outward transport (H+ antiport), encoded by GGCOJIHN_03132.
- (S)-carnitine [cytosol] + (R)-carnitine [periplasm] → (S)-carnitine [periplasm] + (R)-carnitine [cytosol]. L-carnitine/D-carnitine antiporter (periplasm), encoded by GGCOJIHN_02698.
- ATP(4-) [cytosol] + (S)-carnitine [periplasm] + water [cytosol] → ADP(3-) [cytosol] + (S)-carnitine [cytosol] + hydron [cytosol] + hydrogenphosphate [cytosol]. D-carnitine transport via ABC system (periplasm), encoded by GGCOJIHN_04683 and GGCOJIHN_04685 and GGCOJIHN_04684.
- (E)-4-(trimethylammonio)but-2-enoate [periplasm] + hydron [periplasm] ⇌ (E)-4-(trimethylammonio)but-2-enoate [cytosol] + hydron [cytosol]. cronobetaine outward transport (H+ antiport), encoded by GGCOJIHN_03132.
- hydron [periplasm] + phenylacetaldehyde [periplasm] ⇌ hydron [cytosol] + phenylacetaldehyde [cytosol]. phenylacetaldehyde reversible transport via proton symport (periplasm), no gene assigned.
- hydron [periplasm] + (S)-lactate [periplasm] ⇌ hydron [cytosol] + (S)-lactate [cytosol]. L-lactate reversible transport via proton symport (periplasm), encoded by GGCOJIHN_03669.
- hydron [cytosol] + 3H-indole [cytosol] → hydron [periplasm] + 3H-indole [periplasm]. Indole transport via proton symport, irreversible (periplasm), encoded by GGCOJIHN_04017 and GGCOJIHN_04018 and GGCOJIHN_04253.
- 2 hydron [periplasm] + succinate(2-) [periplasm] → 2 hydron [cytosol] + succinate(2-) [cytosol]. succinate transport via proton symport (2 H) (periplasm), encoded by GGCOJIHN_03759 or GGCOJIHN_02726.
- hydron [periplasm] + L-proline [periplasm] ⇌ hydron [cytosol] + L-proline [cytosol]. L-proline reversible transport via proton symport (periplasm), encoded by GGCOJIHN_03132 or GGCOJIHN_02308.
- D-glycerate [periplasm] + hydron [periplasm] ⇌ D-glycerate [cytosol] + hydron [cytosol]. D-glycerate transport via proton symport, reversible (periplasm), encoded by GGCOJIHN_04161 or GGCOJIHN_04560.
- L-glutamate(1-) [periplasm] + hydron [periplasm] ⇌ L-glutamate(1-) [cytosol] + hydron [cytosol]. L-glutamate transport via proton symport, reversible (periplasm), encoded by GGCOJIHN_03161.
- gamma-aminobutyric acid [cytosol] + L-glutamate(1-) [periplasm] ⇌ gamma-aminobutyric acid [periplasm] + L-glutamate(1-) [cytosol]. 4-aminobutyrate/glutamate antiport (periplasm), encoded by GGCOJIHN_00493.
- gamma-aminobutyric acid [periplasm] + hydron [periplasm] → gamma-aminobutyric acid [cytosol] + hydron [cytosol]. 4-aminobutyrate transport in via proton symport (periplasm), encoded by GGCOJIHN_04699.
- trans-3-coumarate [periplasm] + hydron [periplasm] ⇌ trans-3-coumarate [cytosol] + hydron [cytosol]. 3-hydroxycinnamic acid transport via proton symport, reversible (periplasm), encoded by GGCOJIHN_02354.
- hydron [periplasm] + L-histidine zwitterion [periplasm] ⇌ hydron [cytosol] + L-histidine zwitterion [cytosol]. L-histidine reversible transport via proton symport (periplasm), encoded by GGCOJIHN_02626.
- aldehydo-D-galacturonate [periplasm] + hydron [periplasm] ⇌ aldehydo-D-galacturonate [cytosol] + hydron [cytosol]. D-galacturonate transport via proton symport, reversible (periplasm), encoded by GGCOJIHN_04194.
- D-gluconate [periplasm] + hydron [periplasm] ⇌ D-gluconate [cytosol] + hydron [cytosol]. D-gluconate transport via proton symport, reversible (periplasm), encoded by GGCOJIHN_03856 or GGCOJIHN_03878.
- D-glucarate(2-) [periplasm] + hydron [periplasm] ⇌ D-glucarate(2-) [cytosol] + hydron [cytosol]. D-glucarate transport via proton symport, reversible (periplasm), encoded by GGCOJIHN_04161 or GGCOJIHN_04560.
- hydron [periplasm] + 3-phenylpropionate [periplasm] ⇌ hydron [cytosol] + 3-phenylpropionate [cytosol]. 3-phenylpropionate transport via proton symport, reversible (periplasm), encoded by GGCOJIHN_04866.
- D-glucopyranuronate [periplasm] + hydron [periplasm] ⇌ D-glucopyranuronate [cytosol] + hydron [cytosol]. D-glucuronate transport via proton symport, reversible (periplasm), encoded by GGCOJIHN_03349 or GGCOJIHN_04194.
- glycolate [periplasm] + hydron [periplasm] ⇌ glycolate [cytosol] + hydron [cytosol]. glycolate transport via proton symport, reversible (periplasm), encoded by GGCOJIHN_03669.
- 3-(3-hydroxyphenyl)propanoate [periplasm] + hydron [periplasm] ⇌ 3-(3-hydroxyphenyl)propanoate [cytosol] + hydron [cytosol]. 3-(3-hydroxyphenyl)propionate transport via proton symport, reversible (periplasm), encoded by GGCOJIHN_02354.
- hydron [periplasm] + (R)-lactate [periplasm] ⇌ hydron [cytosol] + (R)-lactate [cytosol]. D-lactate transport via proton symport (periplasm), encoded by GGCOJIHN_03669.
- hydron [periplasm] + L-phenylalanine zwitterion [periplasm] ⇌ hydron [cytosol] + L-phenylalanine zwitterion [cytosol]. L-phenylalanine reversible transport via proton symport (periplasm), encoded by GGCOJIHN_02091 or GGCOJIHN_02626.
- S-methyl-5-thio-D-ribofuranose [cytosol] + hydron [cytosol] → S-methyl-5-thio-D-ribofuranose [periplasm] + hydron [periplasm]. 5-Methylthio-D-ribose transport via proton symport (periplasm), no gene assigned.
- hydron [periplasm] + thymidine [periplasm] → hydron [cytosol] + thymidine [cytosol]. thymidine transport in via proton symport (periplasm), encoded by GGCOJIHN_04329 or GGCOJIHN_05006.
- 3-hydroxypropionate [cytosol] + hydron [cytosol] → 3-hydroxypropionate [periplasm] + hydron [periplasm]. 3-hydroxypropionate transport via proton symport (periplasm), no gene assigned.
- hydron [periplasm] + D-xylopyranose [periplasm] → hydron [cytosol] + D-xylopyranose [cytosol]. D-xylose transport in via proton symport (periplasm), encoded by GGCOJIHN_03212.
- N-(4-aminobenzoyl)-L-glutamate [periplasm] + hydron [periplasm] ⇌ N-(4-aminobenzoyl)-L-glutamate [cytosol] + hydron [cytosol]. p-aminobenzoyl glutamate:H+ symporter, encoded by GGCOJIHN_00971.
- acetoacetate [periplasm] + hydron [periplasm] ⇌ acetoacetate [cytosol] + hydron [cytosol]. acetoacetate transport via proton symport  (periplasm), encoded by GAP.
- butyrate [periplasm] + hydron [periplasm] ⇌ butyrate [cytosol] + hydron [cytosol]. Butyrate transport via proton symport, reversible (periplasm), encoded by GAP.
- hydron [periplasm] + L-idonate [periplasm] ⇌ hydron [cytosol] + L-idonate [cytosol]. L-idonate transport via proton symport, reversible (periplasm) (EC 3.6.3), encoded by GAP.
- D-fructofuranuronate [periplasm] + hydron [periplasm] ⇌ D-fructofuranuronate [cytosol] + hydron [cytosol]. D-fructuronate transport via proton symport, reversible (periplasm), encoded by GAP.
- hydron [periplasm] + hexanoate [periplasm] ⇌ hydron [cytosol] + hexanoate [cytosol]. hexanoate transport via proton symport, reversible (periplasm), encoded by GAP.
- 5-dehydro-D-gluconate [periplasm] + hydron [periplasm] ⇌ 5-dehydro-D-gluconate [cytosol] + hydron [cytosol]. 5-Dehydro-D-gluconate transport via proton symport, reversible (periplasm), encoded by GAP.
- hydron [periplasm] + uridine [periplasm] → hydron [cytosol] + uridine [cytosol]. uridine transport in via proton symport (periplasm), encoded by GGCOJIHN_04995.
- hydron [periplasm] + L-xylulose [periplasm] → hydron [cytosol] + L-xylulose [cytosol]. L-xylulose transport in via proton symport (periplasm), encoded by GGCOJIHN_03699 and GGCOJIHN_03698 and GGCOJIHN_03697.
- N-acetyl-beta-neuraminate [periplasm] + hydron [periplasm] → N-acetyl-beta-neuraminate [cytosol] + hydron [cytosol]. N-acetylneuraminate proton symport (periplasm), encoded by GGCOJIHN_04066.
- adenosine [periplasm] + hydron [periplasm] → adenosine [cytosol] + hydron [cytosol]. adenosine transport in via proton symport (periplasm), encoded by GGCOJIHN_04329 or GGCOJIHN_05006.
- L-aspartate(1-) [periplasm] + hydron [periplasm] → L-aspartate(1-) [cytosol] + hydron [cytosol]. L-aspartate transport in via proton symport (periplasm), encoded by GGCOJIHN_03161.
- L-aspartate(1-) [periplasm] + succinate(2-) [cytosol] ⇌ L-aspartate(1-) [cytosol] + succinate(2-) [periplasm]. succinate:aspartate antiporter (periplasm), encoded by GGCOJIHN_03051 or GGCOJIHN_03119 or GGCOJIHN_02043.
- L-aspartate(1-) [periplasm] ⇌ L-aspartate(1-) [cytosol]. L-aspartate uptake via facillitated diffusion, encoded by GGCOJIHN_00106.
- fumarate(2-) [periplasm] + succinate(2-) [cytosol] ⇌ fumarate(2-) [cytosol] + succinate(2-) [periplasm]. succinate:fumarate antiporter (periplasm), encoded by GGCOJIHN_03119 or GGCOJIHN_02043 or GGCOJIHN_03051.
- fumarate(2-) [periplasm] ⇌ fumarate(2-) [cytosol]. fumarate transport via diffusion in (periplasm), encoded by GGCOJIHN_00106.
- succinate(2-) [cytosol] + L-tartrate(2-) [periplasm] ⇌ succinate(2-) [periplasm] + L-tartrate(2-) [cytosol]. Tartrate/succinate antiporter (periplasm), encoded by GGCOJIHN_04225.
- 3 hydron [periplasm] + succinate(2-) [periplasm] → 3 hydron [cytosol] + succinate(2-) [cytosol]. Succintate transport via proton symport (3 H) (periplasm), encoded by GGCOJIHN_03119 or GGCOJIHN_03051.
- citrate(3-) [periplasm] + succinate(2-) [cytosol] → citrate(3-) [cytosol] + succinate(2-) [periplasm]. Citrate transport via succinate antiport (periplasm), encoded by GGCOJIHN_02052.
- citrate(3-) [cytosol] + hydron [periplasm] → citrate(3-) [periplasm] + hydron [cytosol]. citrate transport out via proton antiport (periplasm), no gene assigned.
- (S)-malate(2-) [periplasm] + succinate(2-) [cytosol] ⇌ (S)-malate(2-) [cytosol] + succinate(2-) [periplasm]. succinate:malate antiporter (periplasm), encoded by GGCOJIHN_03051 or GGCOJIHN_03119 or GGCOJIHN_02043.
- hydron [periplasm] + (S)-malate(2-) [cytosol] → hydron [cytosol] + (S)-malate(2-) [periplasm]. L-malate transport out via proton antiport (periplasm), no gene assigned.
- 2 hydron [periplasm] + (S)-malate(2-) [periplasm] → 2 hydron [cytosol] + (S)-malate(2-) [cytosol]. Malate transport via proton symport (2 H) (periplasm), encoded by GGCOJIHN_03759.
- 3 hydron [periplasm] + (S)-malate(2-) [periplasm] → 3 hydron [cytosol] + (S)-malate(2-) [cytosol]. Malate transport via proton symport (3 H) (periplasm), encoded by GGCOJIHN_03119 or GGCOJIHN_03051.
- succinate(2-) [cytosol] + D-tartrate(2-) [periplasm] ⇌ succinate(2-) [periplasm] + D-tartrate(2-) [cytosol]. succinate:D-tartrate antiporter (periplasm), encoded by GGCOJIHN_03119.
- succinate(2-) [periplasm] ⇌ succinate(2-) [cytosol]. succinate transport via diffusion in (periplasm), encoded by GGCOJIHN_00106.
- L-aspartate(1-) [periplasm] + 2 hydron [periplasm] → L-aspartate(1-) [cytosol] + 2 hydron [cytosol]. Aspartate transport via proton symport (2 H) (periplasm), encoded by GGCOJIHN_03759.
- L-aspartate(1-) [periplasm] + 3 hydron [periplasm] → L-aspartate(1-) [cytosol] + 3 hydron [cytosol]. L-asparate transport via proton symport (3 H) (periplasm), encoded by GGCOJIHN_03051 or GGCOJIHN_03119.
- 2'-deoxyguanosine [periplasm] + hydron [periplasm] → 2'-deoxyguanosine [cytosol] + hydron [cytosol]. deoxyguanosine transport in via proton symport (periplasm), encoded by GGCOJIHN_04329.
- 2'-deoxyinosine [periplasm] + hydron [periplasm] → 2'-deoxyinosine [cytosol] + hydron [cytosol]. deoxyinosine transport in via proton symport (periplasm), encoded by GGCOJIHN_04329.
- 2'-deoxyuridine [periplasm] + hydron [periplasm] → 2'-deoxyuridine [cytosol] + hydron [cytosol]. deoxyuridine transport in via proton symport (periplasm), encoded by GGCOJIHN_05006 or GGCOJIHN_04329.
- alpha-D-galactose [periplasm] + hydron [periplasm] → alpha-D-galactose [cytosol] + hydron [cytosol]. D-galactose transport in via proton symport (periplasm), encoded by GGCOJIHN_04353.
- fumarate(2-) [periplasm] + 2 hydron [periplasm] → fumarate(2-) [cytosol] + 2 hydron [cytosol]. Fumarate transport via proton symport (2 H) (periplasm), encoded by GGCOJIHN_03759.
- fumarate(2-) [periplasm] + 3 hydron [periplasm] → fumarate(2-) [cytosol] + 3 hydron [cytosol]. Fumarate transport via proton symport (3 H) (periplasm), encoded by GGCOJIHN_03051 or GGCOJIHN_03119 or GGCOJIHN_02043.
- cytosine [periplasm] + hydron [periplasm] → cytosine [cytosol] + hydron [cytosol]. cytosine transport in via proton symport (periplasm), encoded by GGCOJIHN_02370.
- cyanate [periplasm] + hydron [periplasm] → cyanate [cytosol] + hydron [cytosol]. Cyanate transport via proton symport (periplasm), encoded by GGCOJIHN_02365.
- cytidine [periplasm] + hydron [periplasm] → cytidine [cytosol] + hydron [cytosol]. cytidine transport in via proton symport (periplasm), encoded by GGCOJIHN_05006 or GGCOJIHN_04329.
- 2'-deoxyadenosine [periplasm] + hydron [periplasm] → 2'-deoxyadenosine [cytosol] + hydron [cytosol]. deoxyadenosine transport in via proton symport (periplasm), encoded by GGCOJIHN_05006 or GGCOJIHN_04329.
- 2'-deoxycytidine [periplasm] + hydron [periplasm] → 2'-deoxycytidine [cytosol] + hydron [cytosol]. deoxycytidine transport in via proton symport (periplasm), encoded by GGCOJIHN_05006 or GGCOJIHN_04329.
- cadaverine(2+) [cytosol] + hydron [periplasm] + L-lysinium(1+) [periplasm] → cadaverine(2+) [periplasm] + hydron [cytosol] + L-lysinium(1+) [cytosol]. Lysine/Cadaverine antiporter (periplasm), encoded by GGCOJIHN_03110.
- hydron [periplasm] + L-lysinium(1+) [cytosol] → hydron [cytosol] + L-lysinium(1+) [periplasm]. L-lysine transport out via proton antiport (cytoplasm to periplasm), encoded by GGCOJIHN_04383 or GGCOJIHN_01715.
- ATP(4-) [cytosol] + water [cytosol] + L-lysinium(1+) [periplasm] → ADP(3-) [cytosol] + hydron [cytosol] + L-lysinium(1+) [cytosol] + hydrogenphosphate [cytosol]. L-lysine transport via ABC system (periplasm) (EC 3.6.3.21), encoded by GGCOJIHN_05165 and GGCOJIHN_05167 and GGCOJIHN_05163 and GGCOJIHN_05166.
- hydron [periplasm] + L-lysinium(1+) [periplasm] → hydron [cytosol] + L-lysinium(1+) [cytosol]. L-lysine transport in via proton symport (periplasm), encoded by GGCOJIHN_05390.
- enterobactin [cytosol] + hydron [periplasm] → enterobactin [periplasm] + hydron [cytosol]. enterochelin transport (secretion), encoded by GGCOJIHN_02074.
- hydron [periplasm] + 1,4-butanediammonium [periplasm] → hydron [cytosol] + 1,4-butanediammonium [cytosol]. putrescine transport in via proton symport, encoded by GGCOJIHN_01979 or GGCOJIHN_01013 or GGCOJIHN_05597.
- L-ornithinium(1+) [cytosol] + 1,4-butanediammonium [periplasm] ⇌ L-ornithinium(1+) [periplasm] + 1,4-butanediammonium [cytosol]. putrescine/ornithine antiporter (periplasm), encoded by GGCOJIHN_01979.
- ATP(4-) [cytosol] + water [cytosol] + L-ornithinium(1+) [periplasm] → ADP(3-) [cytosol] + hydron [cytosol] + L-ornithinium(1+) [cytosol] + hydrogenphosphate [cytosol]. ornithine transport via ABC system (periplasm) (EC 3.6.3.21), encoded by GGCOJIHN_05166 and GGCOJIHN_05165 and GGCOJIHN_05167 and GGCOJIHN_05163.
- L-argininium(1+) [periplasm] + L-ornithinium(1+) [cytosol] ⇌ L-argininium(1+) [cytosol] + L-ornithinium(1+) [periplasm]. arginine/ornithine antiporter (periplasm), encoded by GGCOJIHN_00663.
- agmatinium(2+) [cytosol] + L-argininium(1+) [periplasm] ⇌ agmatinium(2+) [periplasm] + L-argininium(1+) [cytosol]. Arginine/agmatine antiport (periplasm), encoded by GGCOJIHN_03127.
- L-argininium(1+) [cytosol] + hydron [periplasm] → L-argininium(1+) [periplasm] + hydron [cytosol]. L-arginine transport out via proton antiport (cytoplasm to periplasm), encoded by GGCOJIHN_04383.
- L-argininium(1+) [periplasm] + ATP(4-) [cytosol] + water [cytosol] → ADP(3-) [cytosol] + L-argininium(1+) [cytosol] + hydron [cytosol] + hydrogenphosphate [cytosol]. L-arginine transport via ABC system (periplasm) (EC 3.6.3.21), encoded by (GGCOJIHN_05165 and GGCOJIHN_05167 and GGCOJIHN_05163 and GGCOJIHN_05166) or (GGCOJIHN_01725 and GGCOJIHN_01729 and GGCOJIHN_01726 and GGCOJIHN_01727 and GGCOJIHN_01728).
- hydron [periplasm] + (R)-lipoic acid [periplasm] → hydron [cytosol] + (R)-lipoic acid [cytosol]. Lipoate transport via proton symport (periplasm), no gene assigned.
- hydron [periplasm] + shikimate [periplasm] → hydron [cytosol] + shikimate [cytosol]. shikimate transport in via proton symport (periplasm), encoded by GGCOJIHN_05655.
- hydron [periplasm] + melibiose [periplasm] → hydron [cytosol] + melibiose [cytosol]. melibiose transport in via symport (periplasm), encoded by GGCOJIHN_03122 or GGCOJIHN_02364.
- hydron [periplasm] + melibiose [cytosol] → hydron [cytosol] + melibiose [periplasm]. melibiose transport in via antiport (periplasm), encoded by GGCOJIHN_00534.
- hydron [periplasm] + L-rhamnopyranose [periplasm] → hydron [cytosol] + L-rhamnopyranose [cytosol]. L-rhamnose transport via proton symport (periplasm), encoded by GGCOJIHN_03351.
- hydron [periplasm] + inosine [periplasm] → hydron [cytosol] + inosine [cytosol]. inosine transport in via proton symport (periplasm), encoded by GGCOJIHN_04329 or GGCOJIHN_04995 or GGCOJIHN_05006.
- hydron [periplasm] + inosine [cytosol] → hydron [cytosol] + inosine [periplasm]. inosine transport out via proton antiport (perisplasm), encoded by GGCOJIHN_03610.
- hydron [periplasm] + L-lyxopyranose [periplasm] → hydron [cytosol] + L-lyxopyranose [cytosol]. L-Lyxose transport via proton symport (periplasm), encoded by GGCOJIHN_03351.
- hydron [periplasm] + lactose [cytosol] → hydron [cytosol] + lactose [periplasm]. Lactose transport via proton aniport (periplasm), encoded by GGCOJIHN_00534 or GGCOJIHN_05376 or GGCOJIHN_02665.
- hydron [periplasm] + lactose [periplasm] → hydron [cytosol] + lactose [cytosol]. Lactose transport via proton symport (periplasm), encoded by GGCOJIHN_02364.
- D-glucopyranose [periplasm] + hydron [periplasm] → D-glucopyranose [cytosol] + hydron [cytosol]. D-glucose transport in via proton symport (periplasm), encoded by GGCOJIHN_04353.
- hydron [periplasm] + 7H-xanthine [periplasm] → hydron [cytosol] + 7H-xanthine [cytosol]. xanthine transport in via proton symport (periplasm), encoded by GGCOJIHN_04423 or GGCOJIHN_03620 or GGCOJIHN_04418.
- 7H-xanthine [periplasm] ⇌ 7H-xanthine [cytosol]. xanthine reversible transport (periplasm), no gene assigned.
- guanine [periplasm] + hydron [periplasm] → guanine [cytosol] + hydron [cytosol]. guanine transport in via proton symport (periplasm), encoded by GGCOJIHN_03620.
- guanine [periplasm] ⇌ guanine [cytosol]. Guanine transport via diffusion (periplasm), encoded by GGCOJIHN_04421 or GGCOJIHN_03175.
- formate [periplasm] + hydron [periplasm] → formate [cytosol] + hydron [cytosol]. formate transport via proton symport (uptake only, periplasm), encoded by GGCOJIHN_01685 or GGCOJIHN_04911.
- formate [cytosol] → formate [periplasm]. formate transport via diffusion (cytoplasm to periplasm), encoded by GGCOJIHN_01685 or GGCOJIHN_04911.
- hydron [periplasm] + manganese(2+) [periplasm] → hydron [cytosol] + manganese(2+) [cytosol]. manganese (Mn+2) transport in via proton symport (periplasm), encoded by GGCOJIHN_05007.
- hydron [periplasm] + L-homoserine [cytosol] → hydron [cytosol] + L-homoserine [periplasm]. L-homoserineserine efflux via proton symport, encoded by GGCOJIHN_01777 or GGCOJIHN_03443.
- hydron [periplasm] + uracil [periplasm] → hydron [cytosol] + uracil [cytosol]. uracil transport in via proton symport (periplasm), encoded by GGCOJIHN_04906 or GGCOJIHN_01418.
- uracil [cytosol] → uracil [periplasm]. uracil export via facillitated diffusion (periplasm), no gene assigned.
- guanosine [periplasm] + hydron [periplasm] → guanosine [cytosol] + hydron [cytosol]. guanosine transport in via proton symport (periplasm), encoded by GGCOJIHN_04329.
- guanosine [cytosol] + hydron [periplasm] → guanosine [periplasm] + hydron [cytosol]. guanosine transport out via proton antiport (periplasm), encoded by GGCOJIHN_03610.
- glycine betaine [periplasm] + hydron [periplasm] → glycine betaine [cytosol] + hydron [cytosol]. Glycine betaine transport via proton symport (periplasm), encoded by GGCOJIHN_00858 or GGCOJIHN_03132.
- glycine betaine [cytosol] + hydron [periplasm] → glycine betaine [periplasm] + hydron [cytosol]. Glycine betaine transport via proton antiport (periplasm), encoded by GAP.
- ATP(4-) [cytosol] + glycine betaine [periplasm] + water [cytosol] → ADP(3-) [cytosol] + glycine betaine [cytosol] + hydron [cytosol] + hydrogenphosphate [cytosol]. Glycine betaine transport via ABC system (periplasm), encoded by (GGCOJIHN_05415 and GGCOJIHN_05417 and GGCOJIHN_05416 and GGCOJIHN_05418) or (GGCOJIHN_04685 and GGCOJIHN_04683 and GGCOJIHN_04684).
- D-galactonate [periplasm] + hydron [periplasm] → D-galactonate [cytosol] + hydron [cytosol]. D-galactonate transport via proton symport (periplasm), encoded by GGCOJIHN_03580.
- hydron [periplasm] + D-serine [periplasm] → hydron [cytosol] + D-serine [cytosol]. D-serine transport in via proton symport (periplasm), encoded by GGCOJIHN_02977.
- hydron [periplasm] + L-threonine zwitterion [cytosol] → hydron [cytosol] + L-threonine zwitterion [periplasm]. L-threonine efflux transport via proton antiport (periplasm), encoded by GGCOJIHN_01777 or GGCOJIHN_03444.
- ATP(4-) [cytosol] + water [cytosol] + L-threonine zwitterion [periplasm] → ADP(3-) [cytosol] + hydron [cytosol] + hydrogenphosphate [cytosol] + L-threonine zwitterion [cytosol]. L-threonine transport via ABC system (periplasm), encoded by GGCOJIHN_03838 and GGCOJIHN_03839 and GGCOJIHN_03834 and GGCOJIHN_03837 and GGCOJIHN_03840.
- sodium(1+) [periplasm] + L-threonine zwitterion [periplasm] → sodium(1+) [cytosol] + L-threonine zwitterion [cytosol]. L-threonine  via sodium symport (periplasm), encoded by GGCOJIHN_04198.
- hydron [periplasm] + L-threonine zwitterion [periplasm] → hydron [cytosol] + L-threonine zwitterion [cytosol]. L-threonine reversible transport via proton symport (periplasm), encoded by GGCOJIHN_04169.
- 2 hydron [periplasm] + orotate [periplasm] → 2 hydron [cytosol] + orotate [cytosol]. Orotate transport via proton symport (2 H) (periplasm), encoded by GGCOJIHN_03759.
- 2 hydron [periplasm] + (R)-malate(2-) [periplasm] → 2 hydron [cytosol] + (R)-malate(2-) [cytosol]. D-Malate transport via proton symport (2 H) (periplasm), encoded by GGCOJIHN_03759.
- choline [periplasm] + hydron [periplasm] → choline [cytosol] + hydron [cytosol]. choline transport via proton symport (periplasm), encoded by GGCOJIHN_02396 or GGCOJIHN_00858.
- choline [cytosol] + hydron [periplasm] → choline [periplasm] + hydron [cytosol]. choline transport via proton antiport (periplasm), encoded by GAP.
- ATP(4-) [cytosol] + choline [periplasm] + water [cytosol] → ADP(3-) [cytosol] + choline [cytosol] + hydron [cytosol] + hydrogenphosphate [cytosol]. choline transport via ABC system (periplasm), encoded by GGCOJIHN_05417 and GGCOJIHN_05418 and GGCOJIHN_05415 and GGCOJIHN_05416.
- L-phenylalanine zwitterion [cytosol] → L-phenylalanine zwitterion [periplasm]. L-phenylalanine transport out (periplasm), encoded by GGCOJIHN_00473.
- L-tyrosine [cytosol] → L-tyrosine [periplasm]. L-tyrosine transport out (periplasm), encoded by GGCOJIHN_00473.
- L-tryptophan zwitterion [cytosol] → L-tryptophan zwitterion [periplasm]. L-tryptophan transport out (periplasm), encoded by GGCOJIHN_00473.
- ATP(4-) [cytosol] + water [cytosol] + taurine [periplasm] → ADP(3-) [cytosol] + hydron [cytosol] + hydrogenphosphate [cytosol] + taurine [cytosol]. taurine transport via ABC system (periplasm) (EC 3.6.3.36), encoded by GGCOJIHN_02346 and GGCOJIHN_02344 and GGCOJIHN_02345.
- water [cytosol] + NMN(-) [periplasm] → hydron [cytosol] + nicotinamide [cytosol] + D-ribofuranose 5-phosphate(2-) [cytosol]. NMN transport via NMN glycohydrolase (periplasm) (EC 3.2.2.14), no gene assigned.
- ATP(4-) [cytosol] + water [cytosol] + thiamine(1+) [periplasm] → ADP(3-) [cytosol] + hydron [cytosol] + hydrogenphosphate [cytosol] + thiamine(1+) [cytosol]. thiamine transport via ABC system (periplasm), encoded by GGCOJIHN_02670 and GGCOJIHN_02668 and GGCOJIHN_02669.
- phosphonatoenolpyruvate [cytosol] + alpha,alpha-trehalose [periplasm] → pyruvate [cytosol] + alpha,alpha-trehalose 6-phosphate(2-) [cytosol]. trehalose transport via PEP:Pyr PTS (periplasm) (EC 2.7.1.69), encoded by GGCOJIHN_04983 and GGCOJIHN_02871 and GGCOJIHN_04984 and GGCOJIHN_04985.
- ATP(4-) [cytosol] + water [cytosol] + D-xylopyranose [periplasm] → ADP(3-) [cytosol] + hydron [cytosol] + hydrogenphosphate [cytosol] + D-xylopyranose [cytosol]. D-xylose transport via ABC system (periplasm), encoded by GGCOJIHN_03708 and GGCOJIHN_03710 and GGCOJIHN_03709.
- ATP(4-) [cytosol] + cob(I)alamin(1-) [periplasm] + water [cytosol] → ADP(3-) [cytosol] + cob(I)alamin(1-) [cytosol] + hydron [cytosol] + hydrogenphosphate [cytosol]. Cob(1)alamin transport via ABC system (periplasm) (EC 3.6.3.33), encoded by GGCOJIHN_00772 and GGCOJIHN_02579 and GGCOJIHN_00774.
- N-acetyl-D-glucosamine [periplasm] + phosphonatoenolpyruvate [cytosol] → N-acetyl-D-glucosamine 6-phosphate(2-) [cytosol] + pyruvate [cytosol]. N-Acetyl-D-glucosamine transport via PEP:Pyr PTS  (periplasm), encoded by (GGCOJIHN_04984 and GGCOJIHN_04983 and GGCOJIHN_04985 and GGCOJIHN_01230) or (GGCOJIHN_04985 and GGCOJIHN_04984 and GGCOJIHN_01990).
- N-acetyl-D-mannosamine [periplasm] + phosphonatoenolpyruvate [cytosol] → N-acetyl-D-mannopyranosamine 6-phosphate(2-) [cytosol] + pyruvate [cytosol]. N-acetyl-D-mannosamine transport via PTS  (periplasm), encoded by GGCOJIHN_04985 and GGCOJIHN_00876 and GGCOJIHN_04984 and GGCOJIHN_00875 and GGCOJIHN_00877.
- meso-2,6-diaminopimelic acid dizwitterion [periplasm] + ATP(4-) [cytosol] + water [cytosol] → meso-2,6-diaminopimelic acid dizwitterion [cytosol] + ADP(3-) [cytosol] + hydron [cytosol] + hydrogenphosphate [cytosol]. M-diaminopimelic acid ABC transport (periplasm), no gene assigned.
- acetate [periplasm] + sodium(1+) [periplasm] → acetate [cytosol] + sodium(1+) [cytosol]. Na+/Acetate symport (periplasm), encoded by GGCOJIHN_03171.
- dihydroxyacetone [periplasm] ⇌ dihydroxyacetone [cytosol]. Dihydroxyacetone transport via facilitated diffusion (periplasm), no gene assigned.
- L-aspartate(1-) [periplasm] + ATP(4-) [cytosol] + water [cytosol] → ADP(3-) [cytosol] + L-aspartate(1-) [cytosol] + hydron [cytosol] + hydrogenphosphate [cytosol]. L-aspartate transport via ABC system (periplasm) (EC 3.6.3.21), encoded by GGCOJIHN_02011 and GGCOJIHN_02013 and GGCOJIHN_02010 and GGCOJIHN_02012.
- hypoxanthine [periplasm] ⇌ hypoxanthine [cytosol]. Hypoxanthine transport (periplasm), encoded by GGCOJIHN_03175 or GGCOJIHN_04421.
- nicotinate [periplasm] → nicotinate [cytosol]. Nicotinic acid uptake (periplasm), no gene assigned.
- (R)-carnitine [periplasm] + 4-(trimethylammonio)butanoate [cytosol] → (R)-carnitine [cytosol] + 4-(trimethylammonio)butanoate [periplasm]. Carnitine/butyrobetaine antiporter (periplasm), encoded by GGCOJIHN_02698.
- beta-D-fructofuranose [periplasm] + phosphonatoenolpyruvate [cytosol] → beta-D-fructofuranose 1-phosphate(2-) [cytosol] + pyruvate [cytosol]. D-fructose transport via PEP:Pyr PTS (periplasm), encoded by GGCOJIHN_04985 and GGCOJIHN_05379 and GGCOJIHN_05377 and GGCOJIHN_04984.
- phosphonatoenolpyruvate [cytosol] + D-glucitol [periplasm] → pyruvate [cytosol] + D-glucitol 6-phosphate(2-) [cytosol]. D-sorbitol transport via PEP:Pyr PTS (periplasm), encoded by GGCOJIHN_04984 and GGCOJIHN_04658 and GGCOJIHN_04659 and GGCOJIHN_04660 and GGCOJIHN_04985.
- ATP(4-) [cytosol] + butane-1-sulfonate [periplasm] + water [cytosol] → ADP(3-) [cytosol] + butane-1-sulfonate [cytosol] + hydron [cytosol] + hydrogenphosphate [cytosol]. butanesulfonate transport via ABC system (periplasm), encoded by (GGCOJIHN_01653 and GGCOJIHN_01654 and GGCOJIHN_01651) or (GGCOJIHN_02345 and GGCOJIHN_02346 and GGCOJIHN_02344).
- ATP(4-) [cytosol] + ethanesulfonate [periplasm] + water [cytosol] → ADP(3-) [cytosol] + ethanesulfonate [cytosol] + hydron [cytosol] + hydrogenphosphate [cytosol]. ethanesulfonate transport via ABC system (periplasm), encoded by GGCOJIHN_01653 and GGCOJIHN_01654 and GGCOJIHN_01651.
- ATP(4-) [cytosol] + water [cytosol] + sulfonatoacetate [periplasm] → ADP(3-) [cytosol] + hydron [cytosol] + hydrogenphosphate [cytosol] + sulfonatoacetate [cytosol]. sulfoacetate transport via ABC system (periplasm), encoded by GGCOJIHN_01653 and GGCOJIHN_01654 and GGCOJIHN_01651.
- ATP(4-) [cytosol] + water [cytosol] + ferroheme b(2-) [cytosol] → ADP(3-) [cytosol] + hydron [cytosol] + ferroheme b(2-) [periplasm] + hydrogenphosphate [cytosol]. protoheme transport via ABC system (periplasm) (EC 3.6.3.41), encoded by GGCOJIHN_05334 and GGCOJIHN_05333 and GGCOJIHN_05335 and GGCOJIHN_05332 and GGCOJIHN_05331.
- ATP(4-) [cytosol] + water [cytosol] + L-methionine (S)-S-oxide [periplasm] → ADP(3-) [cytosol] + hydron [cytosol] + L-methionine (S)-S-oxide [cytosol] + hydrogenphosphate [cytosol]. L-methionine S-oxide transport via ABC system (periplasm), no gene assigned.
- ATP(4-) [cytosol] + water [cytosol] + isethionate [periplasm] → ADP(3-) [cytosol] + hydron [cytosol] + isethionate [cytosol] + hydrogenphosphate [cytosol]. isethionate transport via ABC system (periplasm), encoded by (GGCOJIHN_02346 and GGCOJIHN_02345 and GGCOJIHN_02344) or (GGCOJIHN_01654 and GGCOJIHN_01653 and GGCOJIHN_01651).

Subsystem: Transport, Inner Membrane